Organism: Homo sapiens
Category: Metabolic

## Summary
A triglyceride (TG, triacylglycerol, TAG, or triacylglyceride) is an ester derived from glycerol and three fatty acids. Triglycerides are the main constituents of body fat in humans and other animals, as well as vegetable fat. They are also present in the blood to enable the bidirectional transference of adipose fat and blood glucose from the liver, and are a major component of human skin oils. (Wikipedia) De novo biosynthesis of triglycerides is also known as the phosphatidic acid pathway, and it is mainly associated with the liver and adipose tissue. All membrane-localized enzymes are coloured dark green in the image. First, dihydroxyacetone phosphate (or glycerone phosphate) from glycolysis is used by the cytosolic enzyme glycerol-3-phosphate dehydrogenase [NAD(+)] to synthesize sn-glycerol 3-phosphate. Second, the mitochondrial outer membrane enzyme glycerol-3-phosphate acyltransferase esterifies an acyl-group to the sn-1 position of sn-glycerol 3-phosphate to form 1-acyl-sn-glycerol 3-phosphate (lysophosphatidic acid or LPA). The next three steps are localized to the endoplasmic reticulum membrane. The enzyme 1-acyl-sn-glycerol-3-phosphate acyltransferase converts LPA into phosphatidic acid (1,2-diacyl-sn-glycerol 3-phosphate) by esterifying an acyl-group to the sn-2 position of the glycerol backbone. Next, magnesium-dependent phosphatidate phosphatase catalyzes the conversion of phosphatidic acid into diacylglycerol. Last, the enzyme diacylglycerol O-acyltransferase synthesizes triacylglycerol from diacylglycerol and a fatty acyl-CoA.

## Proteins
Glycerol-3-phosphate acyltransferase 1, mitochondrial (GPAM, Q9HCL2); Glycerol-3-phosphate dehydrogenase [NAD(+)], cytoplasmic (GPD1, P21695); 1-acyl-sn-glycerol-3-phosphate acyltransferase alpha (AGPAT1, Q99943); Diacylglycerol O-acyltransferase 1 (DGAT1, O75907); Phosphatidate phosphatase LPIN1 (LPIN1, Q14693)

## Metabolites
Coenzyme A; DG(i-21:0/14:0/0:0); Dihydroxyacetone phosphate; Glycerol 3-phosphate; Hydrogen Ion; Isoheneicosanoyl-CoA; Isotetradecanoyl-CoA; LPA(i-21:0/0:0); NAD; NADH; PA(i-21:0/14:0); Phosphate; TG(i-21:0/14:0/i-14:0); Tetradecanoyl-CoA; Water

## Steps
1. NADH + Dihydroxyacetone phosphate + Hydrogen Ion => NAD + Glycerol 3-phosphate; enzyme: Glycerol-3-phosphate dehydrogenase [NAD(+)], cytoplasmic (GPD1)
2. Isoheneicosanoyl-CoA + Glycerol 3-phosphate => Coenzyme A + LPA(i-21:0/0:0); enzyme: Glycerol-3-phosphate acyltransferase 1, mitochondrial (GPAM)
3. LPA(i-21:0/0:0) + Tetradecanoyl-CoA => Coenzyme A + PA(i-21:0/14:0); enzyme: 1-acyl-sn-glycerol-3-phosphate acyltransferase alpha (AGPAT1)
4. Water + PA(i-21:0/14:0) => DG(i-21:0/14:0/0:0) + Phosphate; enzyme: Phosphatidate phosphatase LPIN1 (LPIN1)
5. DG(i-21:0/14:0/0:0) + Isotetradecanoyl-CoA => Coenzyme A + TG(i-21:0/14:0/i-14:0); enzyme: Diacylglycerol O-acyltransferase 1 (DGAT1)

## Linked pathways
Glycolysis via Dihydroxyacetone phosphate

## References
PMID 18238778, PMID 21873652, PMID 16214399, PMID 8944226, PMID 24549054, PMID 7772607, PMID 14702039, PMID 17974005

Pathway: De Novo Triacylglycerol Biosynthesis TG(i-21:0/14:0/i-14:0) (SMP0040815, PW041719)